KBase model GCF_000009545.1: Galactose metabolism
Organism: Streptococcus uberis 0140J
6 reactions and 16 genes.
The model file names no subsystems; reactions are grouped by the subsystem or pathway that their identifiers have in BiGG, VMH, KEGG or MetaCyc, so a group may be only a fragment of its pathway.

1. UDPglucose 4-epimerase (rxn00214_c0), EC 5.1.3.2
   UDP-glucose <-> UDP-galactose  (cytosol)
   Genes: SUB_RS05220 and SUB_RS01335
   KEGG R00291

2. Raffinose fructohydrolase (rxn01737_c0), EC 3.2.1.26
   H2O + Melitose -> D-Fructose + Melibiose  (cytosol)
   Genes: SUB_RS00815
   KEGG R06100

3. Lactose 6-phosphate 6-phosphogalactohydrolase (rxn02332_c0), EC 3.2.1.85
   H2O + Lactose-6-phosphate -> beta-D-Glucose + 6-Phospho-D-galactose  (cytosol)
   Genes: SUB_RS07260 and SUB_RS04065
   KEGG R06110

4. D-Galactose 6-phosphate ketol-isomerase (rxn02318_c0), EC 5.3.1.26
   6-Phospho-D-galactose <-> D-Tagatose 6-phosphate  (cytosol)
   Genes: (SUB_RS04030 and SUB_RS07300) or (SUB_RS04035 and SUB_RS07295)
   KEGG R03240

5. ATP:D-tagatose-6-phosphate 1-phosphotransferase (rxn02314_c0), EC 2.7.1.11, 2.7.1.144, 2.7.1.56
   ATP + D-Tagatose 6-phosphate <-> ADP + H+ + D-Tagatose 1,6-biphosphate  (cytosol)
   Genes: (SUB_RS07290 and SUB_RS04040 and SUB_RS03815) or SUB_RS05030
   KEGG R03236

6. D-tagatose 1,6-bisphosphate D-glyceraldehyde-3-phosphate-lyase (glycerone-phosphate-forming) (rxn00787_c0), EC 4.1.2.40
   D-Tagatose 1,6-biphosphate <-> Glycerone-phosphate + Glyceraldehyde3-phosphate  (cytosol)
   Genes: SUB_RS00295 and SUB_RS04045 and SUB_RS07285
   KEGG R01069